CS_bin_14_pep (JianfengLiu1/Biohydrogen_GEMs_iMeta): Folate Metabolism
Organism: an organism or community that the file does not name
9 reactions and 6 genes.
The model file names no subsystems; reactions are grouped by the subsystem or pathway that their identifiers have in BiGG, VMH, KEGG or MetaCyc, so a group may be only a fragment of its pathway.

- 5-Formiminotetrahydrofolate + 2 H+ => 5,10-Methenyltetrahydrofolate + Ammonium in the cytosol. Formimidoyltransferase cyclodeaminase reversible (EC 4.3.1.4), encoded by CS_bin_14_GM001143. Rhea 22736, 22737; KEGG R02302; MetaNetX MNXR99667.
- H2O + 5,10-Methenyltetrahydrofolate <=> 10-Formyltetrahydrofolate + H+ in the cytosol. Methenyltetrahydrofolate cyclohydrolase (EC 1.5.1.15, 3.5.4.9), encoded by CS_bin_14_GM001143 or CS_bin_14_GM001510. Rhea 23700, 23701; KEGG R01655; MetaNetX MNXR101748.
- 5,10-Methylenetetrahydrofolate + NADP+ <=> 5,10-Methenyltetrahydrofolate + NADPH in the cytosol. Methylenetetrahydrofolate dehydrogenase (NADP) (EC 1.5.1.5), encoded by CS_bin_14_GM001510. Rhea 22812, 22813; KEGG R01220; MetaNetX MNXR101749.
- H2O + 5,10-Methenyltetrahydrofolate => 5-Formyltetrahydrofolate + H+ in the cytosol. Tetrahydrofolate aminomethyltransferase (EC 2.1.2.10), encoded by CS_bin_14_GM000907. Rhea 34767, 34768; KEGG R02300; MetaNetX MNXR99614.
- 5-Formyltetrahydrofolate + ATP => ADP + 5,10-Methenyltetrahydrofolate + Phosphate in the cytosol. 5 formethyltetrahydrofolate cyclo ligase (EC 6.3.3.2), encoded by CS_bin_14_GM001534. Rhea 10488, 10489; KEGG R02301; MetaNetX MNXR99668.
- ATP + Formate + 5,6,7,8-Tetrahydrofolate => 10-Formyltetrahydrofolate + ADP + Phosphate in the cytosol. Formate-tetrahydrofolate ligase (EC 6.3.4.3), encoded by CS_bin_14_GM001510. Rhea 20221, 20222; KEGG R00943; MetaNetX MNXR99672.
- 2 Amino 4 hydroxy 6 hydroxymethyl 7 8 dihydropteridine + ATP => 2 Amino 4 hydroxy 6 hydroxymethyl 7 8 dihydropteridine diphosphate + AMP + H+ in the cytosol. 2-amino-4-hydroxy-6-hydroxymethyldihydropteridine diphosphokinase, encoded by CS_bin_14_GM001507. MetaNetX MNXR138523.
- 2 Amino 4 hydroxy 6 hydroxymethyl 7 8 dihydropteridine diphosphate + 4-Aminobenzoate => Dihydropteroate + Diphosphate in the cytosol. Dihydropteroate synthase (EC 2.5.1.15), encoded by CS_bin_14_GM001509. MetaNetX MNXR143108.
- 2 H+ + 5,10-Methylenetetrahydrofolate + NADPH => 5-Methyltetrahydrofolate + NADP+ in the cytosol. 5 10 methylenetetrahydrofolatereductase  NADPH (EC 1.5.1.20), no gene assigned. Rhea 19817, 19818; KEGG R01224; MetaNetX MNXR101752.

Genes: CS_bin_14_GM001509, CS_bin_14_GM001143, CS_bin_14_GM001534, CS_bin_14_GM001510, CS_bin_14_GM001507, CS_bin_14_GM000907